Path2Models BMID000000141777: Butanoate metabolism
Organism: Rhizobium sp. (strain NGR234)
29 reactions and 78 genes.
The model assigns no subsystems; reactions are grouped by the KEGG pathway of their KEGG reaction, so a group may be only a fragment of its pathway. Arrows are two-way because the pipeline did not curate directions.

1. Acetyl-CoA:acetyl-CoA C-acetyltransferase (MNXR341_i), EC 2.3.1.16, 2.3.1.9
   CoA + acetoacetyl-CoA(4-) <=> 2 acetyl-CoA(4-)  (intracellular)
   Genes: NGR_c01680 or NGR_c05020 or NGR_c29930 or NGR_c32720

2. (S)-3-hydroxy-3-methylglutaryl-CoA acetoacetate-lyase (acetyl-CoA-forming) (MNXR2984_i), EC 4.1.3.4
   acetoacetate + acetyl-CoA(4-) <=> (3S)-3-hydroxy-3-methylglutaryl-CoA(5-)  (intracellular)
   Genes: NGR_b11640 or MetaCyc_GBYN_4858_MONOMER

3. (E)-Glutaconate CoA-transferase (MNXR59581_i), EC 2.8.3.12
   H(+) + 2-hydroxyglutarate(2-) + acetyl-CoA(4-) <=> acetate + 2-Hydroxyglutaryl-CoA  (intracellular)
   Genes: NGR_b21410 or NGR_b21420

4. Butanoyl-CoA:acetate CoA-transferase (MNXR980_i), EC 2.8.3.8
   acetyl-CoA(4-) + butyrate <=> butanoyl-CoA + acetate  (intracellular)
   Genes: MetaCyc_GBYN_3286_MONOMER

5. Butanoyl-CoA:oxygen 2-oxidoreductase (MNXR54960_i), EC 1.3.3.6, 1.3.8.1, 1.3.8.7, 1.3.99.-, 1.3.99.2, 1.3.99.3
   H(+) + crotonoyl-CoA(4-) + FADH2 <=> H(+) + butanoyl-CoA + FAD  (intracellular)
   Genes: NGR_c21590

6. Butanoyl-CoA:(acceptor) 2,3-oxidoreductase (MNXR410_i), EC 1.3.1.44, 1.3.8.1, 1.3.99.2
   H(+) + NADH(2-) + crotonoyl-CoA(4-) <=> butanoyl-CoA + NAD(+)  (intracellular)
   Genes: NGR_c21590

7. (S)-3-Hydroxybutanoyl-CoA:NAD+ oxidoreductase (MNXR2899_i), EC 1.1.1.157, 1.1.1.211, 1.1.1.35
   H(+) + NADH(2-) + acetoacetyl-CoA(4-) <=> (S)-3-hydroxybutanoyl-CoA(4-) + NAD(+)  (intracellular)
   Genes: NGR_c01670 or NGR_c26080 or NGR_c26920

8. (S)-3-Hydroxybutanoyl-CoA hydro-lyase (MNXR1863_i), EC 4.2.1.-, 4.2.1.116, 4.2.1.17, 4.2.1.55
   H2O + crotonoyl-CoA(4-) <=> (S)-3-hydroxybutanoyl-CoA(4-)  (intracellular)
   Genes: NGR_b20860 or NGR_c01670 or NGR_c37150 or MetaCyc_GBYN_4859_MONOMER or MetaCyc_GBYN_490_MONOMER or MetaCyc_GBYN_1023_MONOMER or MetaCyc_GBYN_2601_MONOMER or MetaCyc_GBYN_2602_MONOMER or MetaCyc_GBYN_2606_MONOMER or MetaCyc_GBYN_3287_MONOMER or MetaCyc_GBYN_3699_MONOMER

9. (S)-3-Hydroxybutanoyl-CoA 3-epimerase (MNXR6494_i), EC 5.1.2.3
   (R)-3-hydroxybutanoyl-CoA(4-) <=> (S)-3-hydroxybutanoyl-CoA(4-)  (intracellular)
   Genes: NGR_c01670

10. (S)-3-Hydroxybutanoyl-CoA:NADP+ oxidoreductase (MNXR5688_i), EC 1.1.1.157, 1.1.1.35
   H(+) + acetoacetyl-CoA(4-) + NADPH <=> (S)-3-hydroxybutanoyl-CoA(4-) + NADP(+)  (intracellular)
   Genes: NGR_c26920 or NGR_c01670 or NGR_c26080

11. Succinate-semialdehyde:NADP+ oxidoreductase (MNXR4910_i), EC 1.2.1.16, 1.2.1.79
   2 H(+) + succinate(2-) + NADPH <=> 4-oxobutanoate + H2O + NADP(+)  (intracellular)
   Genes: NGR_a01630 or NGR_b06340 or NGR_b06900 or NGR_b13660 or NGR_c25860 or MetaCyc_GBYN_3347_MONOMER or MetaCyc_GBYN_4328_MONOMER or MetaCyc_GBYN_4384_MONOMER or MetaCyc_GBYN_5059_MONOMER or MetaCyc_GBYN_2579_MONOMER or MetaCyc_GBYN_6214_MONOMER

12. (R)-3-Hydroxybutanoyl-CoA:NADP+ oxidoreductase (MNXR11014_i), EC 1.1.1.36
   H(+) + acetoacetyl-CoA(4-) + NADPH <=> (R)-3-hydroxybutanoyl-CoA(4-) + NADP(+)  (intracellular)
   Genes: NGR_c32710

13. R04254 (MNXR36007_i), EC 2.3.1.-
   CoA + poly(3-hydroxybutyrate) <=> (R)-3-hydroxybutanoyl-CoA(4-)  (intracellular)
   Genes: NGR_c14000 or NGR_c34290

14. (3R)-3-Hydroxybutanoyl-CoA hydro-lyase (MNXR154_i), EC 1.1.1.36, 4.2.1.55
   H2O + crotonoyl-CoA(4-) <=> (R)-3-hydroxybutanoyl-CoA(4-)  (intracellular)
   Genes: MetaCyc_GBYN_603_MONOMER

15. R03545 (MNXR5472_i), EC 1.1.1.-
   H(+) + butanal + NADPH <=> butan-1-ol + NADP(+)  (intracellular)

16. R03544 (MNXR15352_i), EC 1.1.1.-
   H(+) + NADH(2-) + butanal <=> butan-1-ol + NAD(+)  (intracellular)

17. (R)-3-Hydroxybutanoate:NAD+ oxidoreductase (MNXR943_i), EC 1.1.1.30
   (R)-3-hydroxybutanoate + NAD(+) <=> H(+) + NADH(2-) + acetoacetate  (intracellular)
   Genes: NGR_b05400 or NGR_c23850 or MetaCyc_GBYN_2378_MONOMER or MetaCyc_GBYN_4234_MONOMER

18. Acetoacetate:CoA ligase (AMP-forming) (MNXR302_i), EC 6.2.1.16
   diphosphate(3-) + acetoacetyl-CoA(4-) + AMP <=> CoA + acetoacetate + ATP  (intracellular)
   Genes: NGR_c03330

19. Succinate-semialdehyde:NAD+ oxidoreductase (MNXR4909_i), EC 1.2.1.16, 1.2.1.24
   2 H(+) + NADH(2-) + succinate(2-) <=> 4-oxobutanoate + H2O + NAD(+)  (intracellular)
   Genes: NGR_a01630 or NGR_b06340 or NGR_b06900 or NGR_b13660 or NGR_c25860

20. (R)-Malate:NAD+ oxidoreductase (decarboxylating) (MNXR3382_i), EC 1.1.1.83
   (R)-malate(2-) + NAD(+) <=> NADH(2-) + CO(2) + pyruvate  (intracellular)
   Genes: NGR_b06350 or NGR_b06550

21. pyruvate:pyruvate acetaldehydetransferase (decarboxylating) (MNXR392_i), EC 2.2.1.6, 4.1.3.18
   H(+) + 2 pyruvate <=> CO(2) + 2-acetyllactate  (intracellular)
   Genes: NGR_b03050 or NGR_b10620 or NGR_b16080 or NGR_c01990 or NGR_c20160 or NGR_c20170 or NGR_c21360 or MetaCyc_GBYN_5301_MONOMER or MetaCyc_GBYN_2011_MONOMER or MetaCyc_GBYN_2012_MONOMER or MetaCyc_GBYN_4756_MONOMER

22. pyruvate:ferredoxin 2-oxidoreductase (CoA-acetylating) (MNXR56605_i), EC 1.2.7.-, 1.2.7.1
   H(+) + CO(2) + reduced ferredoxin + acetyl-CoA(4-) <=> CoA + oxidized ferredoxin + pyruvate  (intracellular)
   Genes: NGR_b19390 or NGR_b19400 or NGR_b19710 or NGR_b19720 or NGR_b19730 or NGR_b19880 or NGR_b19890 or NGR_c12820 or NGR_c12830 or NGR_c12850 or NGR_c12880 or NGR_c29920 or NGR_c31220

23. 4-aminobutyrate transaminase (pyruvate dependent) (MNXR22781_i), EC 2.6.1.-, 2.6.1.96
   4-oxobutanoate + L-alanine zwitterion <=> 4-aminobutanoate + pyruvate  (intracellular)
   Genes: NGR_b13670

24. 4-aminobutanoate:2-oxoglutarate aminotransferase (MNXR30569_i), EC 2.6.1.19
   4-oxobutanoate + L-glutamate <=> 4-aminobutanoate + 2-oxoglutarate  (intracellular)
   Genes: NGR_b13670 or MetaCyc_GBYN_5060_MONOMER

25. Acetyl-CoA:formate C-acetyltransferase (MNXR4175_i), EC 1.97.1.4, 2.3.1.54
   CoA + pyruvate <=> acetyl-CoA(4-) + formate  (intracellular)
   Genes: NGR_b19390 or NGR_b19400 or NGR_b19710 or NGR_b19720 or NGR_b19730 or NGR_b19880 or NGR_b19890 or NGR_c12820 or NGR_c12830 or NGR_c12850 or NGR_c12880 or NGR_c29920 or NGR_c31220

26. Glutaconyl-1-CoA carboxy-lyase (MNXR8533_i), EC 1.3.8.6, 4.1.1.70
   H(+) + trans-glutaconyl-CoA <=> CO(2) + crotonoyl-CoA(4-)  (intracellular)
   Genes: MetaCyc_GBYN_5028_MONOMER

27. R05118 (MNXR36153_i), EC 3.1.1.75
   (R)-3-[(R)-3-hydroxybutanoyloxy]butanoate + Poly[(R)-3-hydroxybutanoate]x <=> H2O + poly(3-hydroxybutyrate)  (intracellular)
   Genes: NGR_c33730

28. Succinate:ubiquinone oxidoreductase (MNXR35686_i), EC 1.3.5.1
   succinate(2-) + Ubiquinone <=> Ubiquinol + fumarate(2-)  (intracellular)
   Genes: NGR_c31340 or NGR_c31350 or NGR_c31360 or NGR_c31370

29. Maleate cis-trans-isomerase (MNXR3385_i), EC 5.2.1.1
   fumarate(2-) <=> maleate(2-)  (intracellular)
   Genes: NGR_b23280

Genes: NGR_c01670, NGR_c26080, NGR_c26920, NGR_b20860, NGR_c37150, MetaCyc_GBYN_4859_MONOMER, MetaCyc_GBYN_490_MONOMER, MetaCyc_GBYN_1023_MONOMER, MetaCyc_GBYN_2601_MONOMER, MetaCyc_GBYN_2602_MONOMER, MetaCyc_GBYN_2606_MONOMER, MetaCyc_GBYN_3287_MONOMER, MetaCyc_GBYN_3699_MONOMER, NGR_c21590, NGR_c01680, NGR_c05020, NGR_c29930, NGR_c32720, NGR_b11640, MetaCyc_GBYN_4858_MONOMER, NGR_b05400, NGR_c23850, MetaCyc_GBYN_2378_MONOMER, MetaCyc_GBYN_4234_MONOMER, NGR_a01630, NGR_b06340, NGR_b06900, NGR_b13660, NGR_c25860, MetaCyc_GBYN_3347_MONOMER, MetaCyc_GBYN_4328_MONOMER, MetaCyc_GBYN_4384_MONOMER, MetaCyc_GBYN_5059_MONOMER, MetaCyc_GBYN_2579_MONOMER, MetaCyc_GBYN_6214_MONOMER, NGR_b13670, MetaCyc_GBYN_5060_MONOMER, NGR_b03050, NGR_b10620, NGR_b16080, NGR_c01990, NGR_c20160, NGR_c20170, NGR_c21360, MetaCyc_GBYN_5301_MONOMER, MetaCyc_GBYN_2011_MONOMER, MetaCyc_GBYN_2012_MONOMER, MetaCyc_GBYN_4756_MONOMER, NGR_c32710, NGR_c03330, NGR_c14000, NGR_c34290, NGR_c33730, NGR_b06350, NGR_b06550, NGR_b23280, NGR_b21410, NGR_b21420, NGR_b19390, NGR_b19400, NGR_b19710, NGR_b19720, NGR_b19730, NGR_b19880, NGR_b19890, NGR_c12820, NGR_c12830, NGR_c12850, NGR_c12880, NGR_c29920, NGR_c31220, NGR_c31340, NGR_c31350, NGR_c31360, NGR_c31370, MetaCyc_GBYN_603_MONOMER, MetaCyc_GBYN_3286_MONOMER, MetaCyc_GBYN_5028_MONOMER